beta-(1,4)-mannan degradation in an organism or community that the file does not name
Subsystem of GCA_900447045.1 (dienerlab/2026_strain_course), a genome-scale metabolic model of an organism or community that the file does not name. It holds 3 reactions and 3 genes.

1. D-mannose-6-phosphate aldose-ketose-isomerase (rxn00559_c0), EC 5.3.1.8
   D-mannose-6-phosphate ⇌ D-fructose-6-phosphate  (cytosol)
   Genes: UAWH01000005_1_751 or UAWH01000014_1_519
   KEGG R00772; MetaNetX MNXR106679

2. D-Mannose 6-phosphate 1,6-phosphomutase (rxn01329_c0), EC 5.4.2.8
   D-mannose-6-phosphate ⇌ D-Mannose1-phosphate  (cytosol)
   Genes: UAWH01000014_1_1266
   KEGG R01818; MetaNetX MNXR101729

3. D-mannose-6-phosphate aldose-ketose-isomerase (rxn15270_c0), EC 5.3.1.8
   D-mannose-6-phosphate ⇌ 6-O-phosphonato-beta-D-fructofuranose  (cytosol)
   Genes: UAWH01000005_1_751 or UAWH01000014_1_519